1796620.0 (lanl/friendlyNets): Amino sugar and nucleotide sugar metabolism
Organism: Acutalibacter muris
10 reactions and 8 genes.
The model file names no subsystems; reactions are grouped by the subsystem or pathway that their identifiers have in BiGG, VMH, KEGG or MetaCyc, so a group may be only a fragment of its pathway.

1. N-Acetyl-D-glucosamine-6-phosphate amidohydrolase (rxn01484_c0), EC 3.5.1.25
   N-Acetyl-D-glucosamine 6-phosphate + H2O <-> Acetate + D-Glucosamine phosphate  (cytosol)
   Genes: WP_066536383.1

2. D-glucosamine-6-phosphate aminohydrolase (ketol isomerizing) (rxn00552_c0), EC 3.5.99.6
   H2O + D-Glucosamine phosphate -> NH3 + D-fructose-6-phosphate  (cytosol)
   Genes: WP_066535442.1

3. D-Glucosamine 1-phosphate 1,6-phosphomutase (rxn01485_c0), EC 5.4.2.10
   D-Glucosamine1-phosphate <-> D-Glucosamine phosphate  (cytosol)
   Genes: WP_066538107.1

4. UDP-N-acetylmuramate:NADP+ oxidoreductase (rxn02285_c0), EC 1.1.1.158, 1.3.1.98
   NADP + UDP-MurNAc <-> UDP-N-acetylglucosamine enolpyruvate + NADPH + H+  (cytosol)
   Genes: WP_066541417.1

5. Acetyl-CoA:D-glucosamine-1-phosphate N-acetyltransferase (rxn03638_c0), EC 2.3.1.157
   D-Glucosamine1-phosphate + Acetyl-CoA -> N-Acetyl-D-glucosamine1-phosphate + CoA + H+  (cytosol)
   Genes: WP_066536059.1

6. UTP:N-acetyl-alpha-D-glucosamine-1-phosphate uridylyltransferase (rxn00293_c0), EC 2.7.7.23
   UTP + N-Acetyl-D-glucosamine1-phosphate -> PPi + UDP-N-acetylglucosamine  (cytosol)
   Genes: WP_066536059.1

7. UDP-N-acetyl-D-glucosamine 2-epimerase (rxn00292_c0), EC 3.2.1.183, 5.1.3.14
   H2O + UDP-N-acetylglucosamine -> N-Acetyl-D-mannosamine + UDP  (cytosol)
   Genes: WP_066536229.1

8. UDP-N-acetyl-D-glucosamine 2-epimerase (rxn00297_c0), EC 5.1.3.14
   UDP-N-acetylglucosamine <-> UDP-N-acetyl-D-mannosamine  (cytosol)
   Genes: WP_066536229.1

9. Phosphoenolpyruvate:UDP-N-acetyl-D-glucosamine 1-carboxyvinyl-transferase (rxn00461_c0), EC 2.5.1.7
   UDP-N-acetylglucosamine + Phosphoenolpyruvate -> Phosphate + UDP-N-acetylglucosamine enolpyruvate  (cytosol)
   Genes: WP_066539550.1 or WP_066535289.1

10. UDP-N-acetyl-D-glucosamine 4-epimerase (rxn00295_c0), EC 5.1.3.2, 5.1.3.7
   UDP-N-acetylglucosamine -> UDP-N-acetyl-D-galactosamine  (cytosol)